Folate biosynthesis in Cupriavidus necator (strain ATCC 17699 / H16 / DSM 428 / Stanier 337)
Subsystem of Path2Models BMID000000141247, a genome-scale metabolic model of Cupriavidus necator (strain ATCC 17699 / H16 / DSM 428 / Stanier 337). It holds 28 reactions and 28 genes.
The model assigns no subsystems; reactions are grouped by the KEGG pathway of their KEGG reaction, so a group may be only a fragment of its pathway. Arrows are two-way because the pipeline did not curate directions.

reaction | equation | compartment | EC | gene rule | PMID
dihydrofolate:NAD+ oxidoreductase | H(+) + NADH(2-) + folate ⇌ dihydrofolate(2-) + NAD(+) | intracellular | 1.5.1.3 | H16_A2704 | -
5,6,7,8-tetrahydrofolate:NAD+ oxidoreductase | H(+) + NADH(2-) + dihydrofolate(2-) ⇌ (6S)-5,6,7,8-tetrahydrofolate + NAD(+) | intracellular | 1.5.1.3 | H16_A2704 | -
5,6,7,8-tetrahydrofolate:NAD+ oxidoreductase | 2 H(+) + 2 NADH(2-) + folate ⇌ (6S)-5,6,7,8-tetrahydrofolate + 2 NAD(+) | intracellular | 1.5.1.3 | H16_A2704 | -
5,6,7,8-tetrahydrofolate:NADP+ oxidoreductase | H(+) + dihydrofolate(2-) + NADPH ⇌ NADP(+) + (6S)-5,6,7,8-tetrahydrofolate | intracellular | 1.5.1.3 | H16_A2704 or MetaCyc_GJUJ_1811_MONOMER or MetaCyc_GJUJ_2669_MONOMER | -
dihydrofolate:NADP+ oxidoreductase | H(+) + NADPH + folate ⇌ dihydrofolate(2-) + NADP(+) | intracellular | 1.5.1.3 | H16_A2704 | -
7,8-dihydropteroate:L-glutamate ligase (ADP-forming) | H(+) + dihydrofolate(2-) + ADP + phosphate ⇌ ATP + L-glutamate + 7,8-dihydropteroate | intracellular | 6.3.2.12, 6.3.2.17 | H16_A2610 or MetaCyc_GJUJ_2577_MONOMER | -
2-amino-4-hydroxy-6-hydroxymethyl-7,8-dihydropteridine-diphosphate:4-aminobenzoate 2-amino-4-hydroxydihydropteridine-6-methenyltransferase | 2-Amino-4-hydroxy-6-hydroxymethyl-7,8-dihydropteridine diphosphate + 4-aminobenzoate ⇌ diphosphate(3-) + 7,8-dihydropteroate | intracellular | 2.5.1.15 | H16_A2446 or MetaCyc_GJUJ_2413_MONOMER | -
2-amino-4-hydroxy-6-hydroxymethyl-7,8-dihydropteridine:4-aminobenzoate 2-amino-4-hydroxydihydropteridine-6-methenyltransferase | H2O + 7,8-dihydropteroate ⇌ 4-aminobenzoate + 2-amino-6-(hydroxymethyl)-7,8-dihydropteridin-4-ol | intracellular | 2.5.1.15 | H16_A2446 | -
ATP:2-amino-4-hydroxy-6-hydroxymethyl-7,8-dihydropteridine 6'-pyrophosphotransferase | H(+) + 2-Amino-4-hydroxy-6-hydroxymethyl-7,8-dihydropteridine diphosphate + AMP ⇌ ATP + 2-amino-6-(hydroxymethyl)-7,8-dihydropteridin-4-ol | intracellular | 2.7.6.3 | H16_A3082 or MetaCyc_GJUJ_3046_MONOMER | -
2-amino-4-hydroxy-6-(D-erythro-1,2,3-trihydroxypropyl)-7,8-dihydropteridine glycolaldehyde-lyase | 7,8-dihydroneopterin ⇌ glycolaldehyde + 2-amino-6-(hydroxymethyl)-7,8-dihydropteridin-4-ol | intracellular | 4.1.2.25 | H16_A0259 or MetaCyc_GJUJ_259_MONOMER | -
4-amino-4-deoxychorismate pyruvate-lyase | H(+) + pyruvate + 4-aminobenzoate ⇌ 4-amino-4-deoxychorismate(1-) | intracellular | 4.1.3.38 | H16_A3087 or MetaCyc_GJUJ_1565_MONOMER | -
chorismate:L-glutamine aminotransferase | chorismate(2-) + L-glutamine zwitterion ⇌ 4-amino-4-deoxychorismate(1-) + L-glutamate | intracellular | 2.6.1.85 | H16_A3087 or MetaCyc_GJUJ_1624_MONOMER | -
Tetrahydrofolyl-[Glu](n):L-glutamate gamma-ligase (ADP-forming) | Tetrahydrofolyl-[Glu](n) + ATP + L-glutamate ⇌ Tetrahydrofolyl-[Glu](n) + ADP + phosphate | intracellular | 6.3.2.17 | H16_A2610 | -
Tetrahydrofolate:L-glutamate gamma-ligase (ADP-forming) | ATP + (6S)-5,6,7,8-tetrahydrofolate + L-glutamate ⇌ a tetrahydrofolate-glutamate + ADP + phosphate | intracellular | 6.3.2.17 | H16_A2610 | -
GTP 8,9-lyase (cyclic pyranopterin monophosphate-forming) | H2O + GTP ⇌ diphosphate(3-) + cyclic pyranopterin monophosphate hydrate | intracellular | 4.1.99.18 | H16_A0554 or H16_A2581 or H16_B1466 | -
R09395 | cyclic pyranopterin monophosphate hydrate + 2 a sulfur acceptor ⇌ Molybdopterin | intracellular | - | H16_A2262 or H16_A2263 | -
R04638 | H2O + 7,8-dihydroneopterin 3'-triphosphate(4-) ⇌ H(+) + diphosphate(3-) + 7,8-dihydroneopterin 3'-phosphate(2-) | intracellular | 3.6.1.-, 3.6.1.n4 | - | -
R04621 | phosphate + 7,8-dihydroneopterin ⇌ 7,8-dihydroneopterin 3'-phosphate(2-) + H2O | intracellular | 3.6.1.- | - | -
5,6,7,8-tetrahydrofolate:NADP+ oxidoreductase | 2 H(+) + 2 NADPH + folate ⇌ 2 NADP(+) + (6S)-5,6,7,8-tetrahydrofolate | intracellular | 1.5.1.3 | H16_A2704 | -
7-aminomethyl-7-carbaguanine:NADP+ oxidoreductase | 3 H(+) + 7-cyano-7-deazaguanine + 2 NADPH ⇌ 7-ammoniomethyl-7-deazaguanine + 2 NADP(+) | intracellular | 1.7.1.13 | H16_A0426 or MetaCyc_GJUJ_426_MONOMER | -
GTP 8,9-hydrolase | H(+) + H2O + GTP ⇌ Formamidopyrimidine nucleoside triphosphate | intracellular | 3.5.4.16 | H16_B1967 | -
formamidopyrimidine nucleoside triphosphate amidohydrolase | H2O + Formamidopyrimidine nucleoside triphosphate ⇌ 2 H(+) + formate + triaminopyrimidine triphosphate | intracellular | 3.5.4.16 | H16_B1967 | -
2,5-Diaminopyrimidine nucleoside triphosphate mutase | H(+) + triaminopyrimidine triphosphate ⇌ 2,5-Diamino-6-(5'-triphosphoryl-3',4'-trihydroxy-2'-oxopentyl)- amino-4-oxopyrimidine | intracellular | 3.5.4.16 | H16_B1967 | -
2-Amino-4-hydroxy-6-(erythro-1,2,3-trihydroxypropyl) dihydropteridine triphosphate hydrolase | H(+) + H2O + 7,8-dihydroneopterin 3'-triphosphate(4-) ⇌ 2,5-Diamino-6-(5'-triphosphoryl-3',4'-trihydroxy-2'-oxopentyl)- amino-4-oxopyrimidine | intracellular | 3.5.4.16 | H16_B1967 | -
7-carboxy-7-carbaguanine:ammonia ligase (ADP-forming) | H(+) + H2O + 7-cyano-7-deazaguanine + ADP + phosphate ⇌ NH4(+) + ATP + 7-carboxy-7-deazaguanine | intracellular | 6.3.4.20 | H16_A2826 | -
2-Amino-4-hydroxy-6-(erythro-1,2,3-trihydroxypropyl) dihydropteridine triphosphate phosphohydrolase (alkaline optimum) | 3 H2O + 7,8-dihydroneopterin 3'-triphosphate(4-) ⇌ 2 H(+) + 3 phosphate + 7,8-dihydroneopterin | intracellular | 3.1.3.1 | H16_A2182 or H16_A2183 or H16_B0842 | -
2-amino-4-hydroxy-6-(erythro-1,2,3-trihydroxypropyl) dihydropteridine triphosphate lyase | H(+) + triphosphate(4-) + 6-pyruvoyl-5,6,7,8-tetrahydropterin ⇌ H(+) + 7,8-dihydroneopterin 3'-triphosphate(4-) | intracellular | 4.2.3.12 | H16_A1924 or MetaCyc_GJUJ_1893_MONOMER | -
7,8-dihydroneopterin 3'-triphosphate acetaldehyde-lyase (6-carboxy-5,6,7,8-tetrahydropterin and triphosphate-forming) | H(+) + H2O + 7,8-dihydroneopterin 3'-triphosphate(4-) ⇌ 2 H(+) + 6-carboxy-5,6,7,8-tetrahydropterin + triphosphate(4-) + acetaldehyde | intracellular | 4.1.2.50 | H16_A1924 | -

Genes: H16_A2704, MetaCyc_GJUJ_1811_MONOMER, MetaCyc_GJUJ_2669_MONOMER, H16_A3087, MetaCyc_GJUJ_1624_MONOMER, MetaCyc_GJUJ_1565_MONOMER, H16_A2610, MetaCyc_GJUJ_2577_MONOMER, H16_A2446, MetaCyc_GJUJ_2413_MONOMER, H16_A3082, MetaCyc_GJUJ_3046_MONOMER, H16_A0259, MetaCyc_GJUJ_259_MONOMER, H16_B1967, H16_A2182, H16_A2183, H16_B0842, H16_A1924, MetaCyc_GJUJ_1893_MONOMER, H16_A0554, H16_A2581, H16_B1466, H16_A2262, H16_A2263, H16_A2826, H16_A0426, MetaCyc_GJUJ_426_MONOMER